One subsystem of EhepatopenaeiTH1 (maureencarey/paradigm), a genome-scale metabolic model of an organism or community that the file does not name: 73 reactions and 15 genes.
The model file names no subsystems; reactions are grouped by the subsystem or pathway that their identifiers have in BiGG, VMH, KEGG or MetaCyc, so a group may be only a fragment of its pathway.

1. Sulfate transport via ABC system, EC 3.6.3.25
   ATP [cytosol] + H2O [cytosol] + Sulfate [extracellular space] => ADP [cytosol] + H+ [cytosol] + Phosphate [cytosol] + Sulfate [cytosol]
   Genes: EHP00_1461-t39_1-p1

2. D-xylose transport via ABC system
   ATP [cytosol] + H2O [cytosol] + D-Xylose [extracellular space] => ADP [cytosol] + H+ [cytosol] + Phosphate [cytosol] + D-Xylose [cytosol]
   Genes: EHP00_1461-t39_1-p1

3. Thiosulfate transport via ABC system, EC 3.6.3.25
   ATP [cytosol] + H2O [cytosol] + Thiosulfate [extracellular space] => ADP [cytosol] + H+ [cytosol] + Phosphate [cytosol] + Thiosulfate [cytosol]
   Genes: EHP00_1461-t39_1-p1

4. Trehalose  transport via ABC system
   ATP [cytosol] + H2O [cytosol] + Trehalose [extracellular space] => ADP [cytosol] + H+ [cytosol] + Phosphate [cytosol] + Trehalose [cytosol]
   Genes: EHP00_1461-t39_1-p1

5. Iron (III) transport via ABC system, EC 3.6.3.30
   ATP [cytosol] + Iron (Fe3+) [extracellular space] + H2O [cytosol] => ADP [cytosol] + Iron (Fe3+) [cytosol] + H+ [cytosol] + Phosphate [cytosol]
   Genes: EHP00_2035-t39_1-p1

6. Na+/K+ Exchanging ATPase, EC 3.6.3.9
   ATP [cytosol] + H2O [cytosol] + Potassium [extracellular space] + Sodium [cytosol] => ADP [cytosol] + H+ [cytosol] + Potassium [cytosol] + Sodium [extracellular space] + Phosphate [cytosol]
   Genes: EHP00_1475-t39_1-p1

7. Inositol transport in via ABC transport
   ATP [cytosol] + H2O [cytosol] + Myo-Inositol [extracellular space] => ADP [cytosol] + H+ [cytosol] + Myo-Inositol [cytosol] + Phosphate [cytosol]
   Genes: EHP00_1531-t39_1-p1

8. Calcium efflux  via ABC system, EC 3.6.3.8
   ATP [cytosol] + Calcium [cytosol] + H2O [cytosol] => ADP [cytosol] + Calcium [extracellular space] + H+ [cytosol] + Phosphate [cytosol]
   Genes: EHP00_1475-t39_1-p1

9. Cobalt transport via ABC system
   ATP [cytosol] + Co2+ [extracellular space] + H2O [cytosol] => ADP [cytosol] + Co2+ [cytosol] + H+ [cytosol] + Phosphate [cytosol]
   Genes: EHP00_1461-t39_1-p1

10. Maltose transport via ABC system, EC 3.6.3.19
   ATP [cytosol] + H2O [cytosol] + Maltose [extracellular space] => ADP [cytosol] + H+ [cytosol] + Maltose [cytosol] + Phosphate [cytosol]
   Genes: EHP00_1461-t39_1-p1 or EHP00_1989-t39_1-p1

11. D-ribose transport via ABC system, EC 3.6.3.17
   ATP [cytosol] + H2O [cytosol] + D-Ribose [extracellular space] => ADP [cytosol] + H+ [cytosol] + Phosphate [cytosol] + D-Ribose [cytosol]
   Genes: EHP00_1461-t39_1-p1

12. MALTHPabc
   ATP [cytosol] + H2O [cytosol] + Maltoheptaose [extracellular space] => ADP [cytosol] + H+ [cytosol] + Maltoheptaose [cytosol] + Phosphate [cytosol]
   Genes: EHP00_1461-t39_1-p1

13. Iron (II) transport via ABC system
   ATP [cytosol] + Fe2+ [extracellular space] + H2O [cytosol] => ADP [cytosol] + Fe2+ [cytosol] + H+ [cytosol] + Phosphate [cytosol]
   Genes: EHP00_1881-t39_1-p1

14. L-glutamate transport via ABC system, EC 3.6.3.21
   ATP [cytosol] + L-Glutamate [extracellular space] + H2O [cytosol] => ADP [cytosol] + L-Glutamate [cytosol] + H+ [cytosol] + Phosphate [cytosol]
   Genes: EHP00_1989-t39_1-p1

15. Sn-Glycerol 3-phosphate transport via ABC system, EC 3.6.3.20
   ATP [cytosol] + Glycerol 3-phosphate [extracellular space] + H2O [cytosol] => ADP [cytosol] + Glycerol 3-phosphate [cytosol] + H+ [cytosol] + Phosphate [cytosol]
   Genes: EHP00_1989-t39_1-p1

16. Magnesium transport via ABC system, EC 3.6.3.2
   ATP [cytosol] + H2O [cytosol] + Magnesium [extracellular space] => ADP [cytosol] + H+ [cytosol] + Magnesium [cytosol] + Phosphate [cytosol]
   Genes: EHP00_710-t39_1-p1

17. D-glucose transport via ABC system, EC 3.6.3.17
   ATP [cytosol] + D-Glucose [extracellular space] + H2O [cytosol] => ADP [cytosol] + D-Glucose [cytosol] + H+ [cytosol] + Phosphate [cytosol]
   Genes: EHP00_1461-t39_1-p1

18. ATP synthase three protons for one ATP
   ADP [cytosol] + 3 H+ [extracellular space] + Phosphate [cytosol] => ATP [cytosol] + H2O [cytosol] + 2 H+ [cytosol]

19. Heme transport via ABC system, EC 3.6.3.41
   ATP [cytosol] + H2O [cytosol] + Protoheme C34H30FeN4O4 [extracellular space] => ADP [cytosol] + H+ [cytosol] + Protoheme C34H30FeN4O4 [cytosol] + Phosphate [cytosol]

20. Maltohexaose transport via ABC system
   ATP [cytosol] + H2O [cytosol] + Maltohexaose [extracellular space] => ADP [cytosol] + H+ [cytosol] + Maltohexaose [cytosol] + Phosphate [cytosol]

21. L-cysteine transport via ABC system, EC 3.6.3.21
   ATP [cytosol] + L-Cysteine [extracellular space] + H2O [cytosol] => ADP [cytosol] + L-Cysteine [cytosol] + H+ [cytosol] + Phosphate [cytosol]

22. Molybdate transport via ABC system, EC 3.6.3.29
   ATP [cytosol] + H2O [cytosol] + Molybdate [extracellular space] => ADP [cytosol] + H+ [cytosol] + Molybdate [cytosol] + Phosphate [cytosol]

23. Maltotriose transport via ABC system, EC 3.6.3
   ATP [cytosol] + H2O [cytosol] + Maltotriose [extracellular space] => ADP [cytosol] + H+ [cytosol] + Maltotriose [cytosol] + Phosphate [cytosol]

24. Pyrophosphate energized proton pump, EC 3.6.1.1
   H2O [cytosol] + Diphosphate [cytosol] => H+ [extracellular space] + 2 Phosphate [cytosol]

25. Nickel transport via ABC system, EC 3.6.3.24
   ATP [cytosol] + H2O [cytosol] + Nickel [extracellular space] => ADP [cytosol] + H+ [cytosol] + Nickel [cytosol] + Phosphate [cytosol]

26. Phosphatidylglycerol transport via ABC system (n-C14:1, periplasm)
   ATP [cytosol] + H2O [cytosol] + Phosphatidylglycerol (ditetradec-7-enoyl, n-C14:1) [cytosol] => ADP [cytosol] + H+ [cytosol] + Phosphatidylglycerol (ditetradec-7-enoyl, n-C14:1) [extracellular space] + Phosphate [cytosol]
   Genes: EHP00_396-t39_1-p1 or EHP00_56-t39_1-p1 or EHP00_942-t39_1-p1

27. Glucosylglycerol ABC transporter (periplasm)
   ATP [cytosol] + 2-(beta-D-Glucosyl)-sn-glycerol [extracellular space] + H2O [cytosol] => ADP [cytosol] + 2-(beta-D-Glucosyl)-sn-glycerol [cytosol] + H+ [cytosol] + Phosphate [cytosol]
   Genes: EHP00_1461-t39_1-p1

28. Phosphatidylglycerol transport via ABC system (n-C18:0, periplasm)
   ATP [cytosol] + H2O [cytosol] + Phosphatidylglycerol (dioctadecanoyl, n-C18:0) [cytosol] => ADP [cytosol] + H+ [cytosol] + Phosphatidylglycerol (dioctadecanoyl, n-C18:0) [extracellular space] + Phosphate [cytosol]
   Genes: EHP00_396-t39_1-p1 or EHP00_56-t39_1-p1 or EHP00_942-t39_1-p1

29. Phosphatidylethanolamine transport via ABC system (n-C14:0, periplasm)
   ATP [cytosol] + H2O [cytosol] + Phosphatidylethanolamine (ditetradecanoyl, n-C14:0) [cytosol] => ADP [cytosol] + H+ [cytosol] + Phosphatidylethanolamine (ditetradecanoyl, n-C14:0) [extracellular space] + Phosphate [cytosol]
   Genes: EHP00_396-t39_1-p1 or EHP00_56-t39_1-p1 or EHP00_942-t39_1-p1

30. Tungstate transport via ABC system (periplasm)
   ATP [cytosol] + H2O [cytosol] + Tungstate [extracellular space] => ADP [cytosol] + H+ [cytosol] + Phosphate [cytosol] + Tungstate [cytosol]
   Genes: EHP00_1989-t39_1-p1

31. 1,4-alpha-D-glucan transport via ABC system (periplasm)
   1,4-alpha-D-glucan [extracellular space] + ATP [cytosol] + H2O [cytosol] => 1,4-alpha-D-glucan [cytosol] + ADP [cytosol] + H+ [cytosol] + Phosphate [cytosol]
   Genes: EHP00_1771-t39_1-p1 or EHP00_1989-t39_1-p1 or EHP00_2035-t39_1-p1

32. Copper (Cu +1) ABC transporter (periplasm)
   ATP [cytosol] + Cu+ [cytosol] + H2O [cytosol] => ADP [cytosol] + Cu+ [extracellular space] + H+ [cytosol] + Phosphate [cytosol]
   Genes: EHP00_1933-t39_1-p1 or EHP00_2158-t39_1-p1

33. Phosphatidylethanolamine transport via ABC system (n-C16:0, periplasm)
   ATP [cytosol] + H2O [cytosol] + Phosphatidylethanolamine (dihexadecanoyl, n-C16:0) [cytosol] => ADP [cytosol] + H+ [cytosol] + Phosphatidylethanolamine (dihexadecanoyl, n-C16:0) [extracellular space] + Phosphate [cytosol]
   Genes: EHP00_396-t39_1-p1 or EHP00_56-t39_1-p1 or EHP00_942-t39_1-p1

34. Phosphatidylglycerophosphate transport via ABC system (n-C14:0, periplasm)
   ATP [cytosol] + H2O [cytosol] + Phosphatidylglycerophosphate (ditetradecanoyl, n-C14:0) [cytosol] => ADP [cytosol] + H+ [cytosol] + Phosphatidylglycerophosphate (ditetradecanoyl, n-C14:0) [extracellular space] + Phosphate [cytosol]
   Genes: EHP00_396-t39_1-p1 or EHP00_56-t39_1-p1 or EHP00_942-t39_1-p1

35. Phosphatidylethanolamine transport via ABC system (n-C16:1, periplasm)
   ATP [cytosol] + H2O [cytosol] + Phosphatidylethanolamine (dihexadec-9enoyl, n-C16:1) [cytosol] => ADP [cytosol] + H+ [cytosol] + Phosphatidylethanolamine (dihexadec-9enoyl, n-C16:1) [extracellular space] + Phosphate [cytosol]
   Genes: EHP00_396-t39_1-p1 or EHP00_56-t39_1-p1 or EHP00_942-t39_1-p1

36. Phosphatidylglycerol transport via ABC system (n-C16:0, periplasm)
   ATP [cytosol] + H2O [cytosol] + Phosphatidylglycerol (dihexadecanoyl, n-C16:0) [cytosol] => ADP [cytosol] + H+ [cytosol] + Phosphatidylglycerol (dihexadecanoyl, n-C16:0) [extracellular space] + Phosphate [cytosol]
   Genes: EHP00_396-t39_1-p1 or EHP00_56-t39_1-p1 or EHP00_942-t39_1-p1

37. Phosphatidylglycerol transport via ABC system (n-C12:0, periplasm)
   ATP [cytosol] + H2O [cytosol] + Phosphatidylglycerol (didodecanoyl, n-C12:0) [cytosol] => ADP [cytosol] + H+ [cytosol] + Phosphatidylglycerol (didodecanoyl, n-C12:0) [extracellular space] + Phosphate [cytosol]
   Genes: EHP00_396-t39_1-p1 or EHP00_56-t39_1-p1 or EHP00_942-t39_1-p1

38. Phosphatidylglycerophosphate transport via ABC system (n-C12:0, periplasm)
   ATP [cytosol] + H2O [cytosol] + Phosphatidylglycerophosphate (didodecanoyl, n-C12:0) [cytosol] => ADP [cytosol] + H+ [cytosol] + Phosphatidylglycerophosphate (didodecanoyl, n-C12:0) [extracellular space] + Phosphate [cytosol]
   Genes: EHP00_396-t39_1-p1 or EHP00_56-t39_1-p1 or EHP00_942-t39_1-p1

39. Phosphatidylglycerol transport via ABC system (n-C14:0, periplasm)
   ATP [cytosol] + H2O [cytosol] + Phosphatidylglycerol (ditetradecanoyl, n-C14:0) [cytosol] => ADP [cytosol] + H+ [cytosol] + Phosphatidylglycerol (ditetradecanoyl, n-C14:0) [extracellular space] + Phosphate [cytosol]
   Genes: EHP00_396-t39_1-p1 or EHP00_56-t39_1-p1 or EHP00_942-t39_1-p1

40. Phosphatidylglycerophosphate transport via ABC system (n-C14:1, periplasm)
   ATP [cytosol] + H2O [cytosol] + Phosphatidylglycerophosphate (ditetradec-7-enoyl, n-C14:1) [cytosol] => ADP [cytosol] + H+ [cytosol] + Phosphatidylglycerophosphate (ditetradec-7-enoyl, n-C14:1) [extracellular space] + Phosphate [cytosol]
   Genes: EHP00_396-t39_1-p1 or EHP00_56-t39_1-p1 or EHP00_942-t39_1-p1

41. Phosphatidylglycerol transport via ABC system (n-C18:1, periplasm)
   ATP [cytosol] + H2O [cytosol] + Phosphatidylglycerol (dioctadec-11-enoyl, n-C18:1) [cytosol] => ADP [cytosol] + H+ [cytosol] + Phosphatidylglycerol (dioctadec-11-enoyl, n-C18:1) [extracellular space] + Phosphate [cytosol]
   Genes: EHP00_396-t39_1-p1 or EHP00_56-t39_1-p1 or EHP00_942-t39_1-p1

42. Fatty-acid-CoA ligase (decanoate transport via vectoral Co-A coupling)
   ATP [cytosol] + CoA [cytosol] + Decanoate (n-C10:0) [extracellular space] + H+ [extracellular space] => AMP [cytosol] + Decanoyl-CoA (n-C10:0CoA) [cytosol] + H+ [cytosol] + Diphosphate [cytosol]
   Genes: EHP00_2001-t39_1-p1

43. Lipid (cold) A transport via ABC system (periplasm)
   ATP [cytosol] + H2O [cytosol] + Cold adapted KDO(2)-lipid (A) [cytosol] => ADP [cytosol] + H+ [cytosol] + Cold adapted KDO(2)-lipid (A) [extracellular space] + Phosphate [cytosol]
   Genes: EHP00_396-t39_1-p1 or EHP00_56-t39_1-p1 or EHP00_942-t39_1-p1

44. Lipid A transport via ABC system (periplasm)
   ATP [cytosol] + H2O [cytosol] + KDO(2)-lipid (A) [cytosol] => ADP [cytosol] + H+ [cytosol] + KDO(2)-lipid (A) [extracellular space] + Phosphate [cytosol]
   Genes: EHP00_396-t39_1-p1 or EHP00_56-t39_1-p1 or EHP00_942-t39_1-p1

45. Core oligosaccharide lipid A transport via ABC system (periplasm)
   ATP [cytosol] + Core oligosaccharide lipid A [cytosol] + H2O [cytosol] => ADP [cytosol] + Core oligosaccharide lipid A [extracellular space] + H+ [cytosol] + Phosphate [cytosol]
   Genes: EHP00_396-t39_1-p1 or EHP00_56-t39_1-p1 or EHP00_942-t39_1-p1

46. Phosphatidylglycerophosphate transport via ABC system (n-C16:1, periplasm)
   ATP [cytosol] + H2O [cytosol] + Phosphatidylglycerophosphate (dihexadec-9-enoyl, n-C16:1) [cytosol] => ADP [cytosol] + H+ [cytosol] + Phosphatidylglycerophosphate (dihexadec-9-enoyl, n-C16:1) [extracellular space] + Phosphate [cytosol]
   Genes: EHP00_396-t39_1-p1 or EHP00_56-t39_1-p1 or EHP00_942-t39_1-p1

47. Phosphatidylglycerophosphate transport via ABC system (n-C18:0, periplasm)
   ATP [cytosol] + H2O [cytosol] + Phosphatidylglycerophosphate (dioctadecanoyl, n-C18:0) [cytosol] => ADP [cytosol] + H+ [cytosol] + Phosphatidylglycerophosphate (dioctadecanoyl, n-C18:0) [extracellular space] + Phosphate [cytosol]
   Genes: EHP00_396-t39_1-p1 or EHP00_56-t39_1-p1 or EHP00_942-t39_1-p1

48. KDO(2)-lipid IV A transport via ABC system (periplasm)
   ATP [cytosol] + H2O [cytosol] + KDO(2)-lipid IV(A) [cytosol] => ADP [cytosol] + H+ [cytosol] + KDO(2)-lipid IV(A) [extracellular space] + Phosphate [cytosol]
   Genes: EHP00_396-t39_1-p1 or EHP00_56-t39_1-p1 or EHP00_942-t39_1-p1

49. Phosphatidate transport via ABC system (n-C12:0, periplasm)
   ATP [cytosol] + H2O [cytosol] + 1,2-didodecanoyl-sn-glycerol 3-phosphate [cytosol] => ADP [cytosol] + H+ [cytosol] + 1,2-didodecanoyl-sn-glycerol 3-phosphate [extracellular space] + Phosphate [cytosol]
   Genes: EHP00_396-t39_1-p1 or EHP00_56-t39_1-p1 or EHP00_942-t39_1-p1

50. Chromate transport via ABC system (periplasm)
   ATP [cytosol] + Chromate [extracellular space] + H2O [cytosol] => ADP [cytosol] + Chromate [cytosol] + H+ [cytosol] + Phosphate [cytosol]
   Genes: EHP00_1989-t39_1-p1

51. Phosphatidate transport via ABC system (n-C16:1, periplasm)
   ATP [cytosol] + H2O [cytosol] + 1,2-dihexadec-9-enoyl-sn-glycerol 3-phosphate [cytosol] => ADP [cytosol] + H+ [cytosol] + 1,2-dihexadec-9-enoyl-sn-glycerol 3-phosphate [extracellular space] + Phosphate [cytosol]
   Genes: EHP00_396-t39_1-p1 or EHP00_56-t39_1-p1 or EHP00_942-t39_1-p1

52. Phosphatidate transport via ABC system (n-C18:0, periplasm)
   ATP [cytosol] + H2O [cytosol] + 1,2-dioctadecanoyl-sn-glycerol 3-phosphate [cytosol] => ADP [cytosol] + H+ [cytosol] + 1,2-dioctadecanoyl-sn-glycerol 3-phosphate [extracellular space] + Phosphate [cytosol]
   Genes: EHP00_396-t39_1-p1 or EHP00_56-t39_1-p1 or EHP00_942-t39_1-p1

53. Phosphatidate transport via ABC system (n-C18:1, periplasm)
   ATP [cytosol] + H2O [cytosol] + 1,2-dioctadec-11-enoyl-sn-glycerol 3-phosphate [cytosol] => ADP [cytosol] + H+ [cytosol] + 1,2-dioctadec-11-enoyl-sn-glycerol 3-phosphate [extracellular space] + Phosphate [cytosol]
   Genes: EHP00_396-t39_1-p1 or EHP00_56-t39_1-p1 or EHP00_942-t39_1-p1

54. Sulfite transport via ABC system (periplasm)
   ATP [cytosol] + H2O [cytosol] + Sulfite [extracellular space] => ADP [cytosol] + H+ [cytosol] + Phosphate [cytosol] + Sulfite [cytosol]
   Genes: EHP00_1989-t39_1-p1

55. Fatty-acid-CoA ligase (tetradecanoate transport via vectoral Co-A coupling)
   ATP [cytosol] + CoA [cytosol] + H+ [extracellular space] + Tetradecanoate (n-C14:0) [extracellular space] => AMP [cytosol] + H+ [cytosol] + Diphosphate [cytosol] + Tetradecanoyl-CoA (n-C14:0CoA) [cytosol]
   Genes: EHP00_2001-t39_1-p1

56. Phosphatidylethanolamine transport via ABC system (n-C14:1, periplasm)
   ATP [cytosol] + H2O [cytosol] + Phosphatidylethanolamine (ditetradec-7-enoyl, n-C14:1) [cytosol] => ADP [cytosol] + H+ [cytosol] + Phosphatidylethanolamine (ditetradec-7-enoyl, n-C14:1) [extracellular space] + Phosphate [cytosol]
   Genes: EHP00_396-t39_1-p1 or EHP00_56-t39_1-p1 or EHP00_942-t39_1-p1

57. Fatty-acid-CoA ligase (hexadecanoate transport via vectoral Co-A coupling)
   ATP [cytosol] + CoA [cytosol] + H+ [extracellular space] + Hexadecanoate (n-C16:0) [extracellular space] => AMP [cytosol] + H+ [cytosol] + Palmitoyl-CoA (n-C16:0CoA) [cytosol] + Diphosphate [cytosol]
   Genes: EHP00_2001-t39_1-p1

58. Fatty-acid-CoA ligase (dodecanoate transport via vectoral Co-A coupling)
   ATP [cytosol] + CoA [cytosol] + Dodecanoate (n-C12:0) [extracellular space] + H+ [extracellular space] => AMP [cytosol] + Dodecanoyl-CoA (n-C12:0CoA) [cytosol] + H+ [cytosol] + Diphosphate [cytosol]
   Genes: EHP00_2001-t39_1-p1

59. Phosphatidate transport via ABC system (n-C14:1, periplasm)
   ATP [cytosol] + H2O [cytosol] + 1,2-ditetradec-7-enoyl-sn-glycerol 3-phosphate [cytosol] => ADP [cytosol] + H+ [cytosol] + 1,2-ditetradec-7-enoyl-sn-glycerol 3-phosphate [extracellular space] + Phosphate [cytosol]
   Genes: EHP00_396-t39_1-p1 or EHP00_56-t39_1-p1 or EHP00_942-t39_1-p1

60. Fatty-acid-CoA ligase (octanoate transport via vectoral Co-A coupling)
   ATP [cytosol] + CoA [cytosol] + H+ [extracellular space] + Octanoate (n-C8:0) [extracellular space] => AMP [cytosol] + H+ [cytosol] + Octanoyl-CoA (n-C8:0CoA) [cytosol] + Diphosphate [cytosol]
   Genes: EHP00_2001-t39_1-p1

61. Phosphatidylglycerol transport via ABC system (n-C16:1, periplasm)
   ATP [cytosol] + H2O [cytosol] + Phosphatidylglycerol (dihexadec-9-enoyl, n-C16:1) [cytosol] => ADP [cytosol] + H+ [cytosol] + Phosphatidylglycerol (dihexadec-9-enoyl, n-C16:1) [extracellular space] + Phosphate [cytosol]
   Genes: EHP00_396-t39_1-p1 or EHP00_56-t39_1-p1 or EHP00_942-t39_1-p1

62. Geobacter metallireucens modelified lipid A transport via ABC system (periplasm)
   ATP [cytosol] + H2O [cytosol] + Heptosyl-glucosyl-heptosyl-heptosyl-kdo2-lipidA [cytosol] => ADP [cytosol] + H+ [cytosol] + Heptosyl-glucosyl-heptosyl-heptosyl-kdo2-lipidA [extracellular space] + Phosphate [cytosol]
   Genes: EHP00_396-t39_1-p1

63. Enterochelin transport2 via ABC system periplasm
   ATP [cytosol] + Enterochelin [cytosol] + H2O [cytosol] => ADP [cytosol] + Enterochelin [extracellular space] + H+ [cytosol] + Phosphate [cytosol]
   Genes: EHP00_1095-t39_1-p1

64. Fatty-acid-CoA ligase (hexanoate transport via vectoral Co-A coupling)
   ATP [cytosol] + CoA [cytosol] + H+ [extracellular space] + Hexanoate (n-C6:0) [extracellular space] => AMP [cytosol] + H+ [cytosol] + Hexanoyl-CoA (n-C6:0CoA) [cytosol] + Diphosphate [cytosol]
   Genes: EHP00_2001-t39_1-p1

65. Phosphatidylethanolamine transport via ABC system (n-C12:0, periplasm)
   ATP [cytosol] + H2O [cytosol] + Phosphatidylethanolamine (didodecanoyl, n-C12:0) [cytosol] => ADP [cytosol] + H+ [cytosol] + Phosphatidylethanolamine (didodecanoyl, n-C12:0) [extracellular space] + Phosphate [cytosol]
   Genes: EHP00_396-t39_1-p1 or EHP00_56-t39_1-p1 or EHP00_942-t39_1-p1

66. Geobacter metallireucens modelified lipid A transport via ABC system (periplasm)
   ATP [cytosol] + H2O [cytosol] + Heptosyl-glucosyl-heptosyl-heptosyl-kdo2-lipidA (glucosediamine) [cytosol] => ADP [cytosol] + H+ [cytosol] + Heptosyl-glucosyl-heptosyl-heptosyl-kdo2-lipidA (glucosediamine) [extracellular space] + Phosphate [cytosol]
   Genes: EHP00_396-t39_1-p1

67. Phosphatidylglycerophosphate transport via ABC system (n-C16:0, periplasm)
   ATP [cytosol] + H2O [cytosol] + Phosphatidylglycerophosphate (dihexadecanoyl, n-C16:0) [cytosol] => ADP [cytosol] + H+ [cytosol] + Phosphatidylglycerophosphate (dihexadecanoyl, n-C16:0) [extracellular space] + Phosphate [cytosol]
   Genes: EHP00_396-t39_1-p1 or EHP00_56-t39_1-p1 or EHP00_942-t39_1-p1

68. Phosphatidylethanolamine transport via ABC system (n-C18:0, periplasm)
   ATP [cytosol] + H2O [cytosol] + Phosphatidylethanolamine (dioctadecanoyl, n-C18:0) [cytosol] => ADP [cytosol] + H+ [cytosol] + Phosphatidylethanolamine (dioctadecanoyl, n-C18:0) [extracellular space] + Phosphate [cytosol]
   Genes: EHP00_396-t39_1-p1 or EHP00_56-t39_1-p1 or EHP00_942-t39_1-p1

69. Phosphatidylglycerophosphate transport via ABC system (n-C18:1, periplasm)
   ATP [cytosol] + H2O [cytosol] + Phosphatidylglycerophosphate (dioctadec-11-enoyl, n-C18:1) [cytosol] => ADP [cytosol] + H+ [cytosol] + Phosphatidylglycerophosphate (dioctadec-11-enoyl, n-C18:1) [extracellular space] + Phosphate [cytosol]
   Genes: EHP00_396-t39_1-p1 or EHP00_56-t39_1-p1 or EHP00_942-t39_1-p1

70. Phosphatidylethanolamine transport via ABC system (n-C18:1, periplasm)
   ATP [cytosol] + H2O [cytosol] + Phosphatidylethanolamine (dioctadec-11-enoyl, n-C18:1) [cytosol] => ADP [cytosol] + H+ [cytosol] + Phosphatidylethanolamine (dioctadec-11-enoyl, n-C18:1) [extracellular space] + Phosphate [cytosol]
   Genes: EHP00_396-t39_1-p1 or EHP00_56-t39_1-p1 or EHP00_942-t39_1-p1

71. Phosphatidate transport via ABC system (n-C14:0, periplasm)
   ATP [cytosol] + H2O [cytosol] + 1,2-ditetradecanoyl-sn-glycerol 3-phosphate [cytosol] => ADP [cytosol] + H+ [cytosol] + 1,2-ditetradecanoyl-sn-glycerol 3-phosphate [extracellular space] + Phosphate [cytosol]
   Genes: EHP00_396-t39_1-p1 or EHP00_56-t39_1-p1 or EHP00_942-t39_1-p1

72. Phosphatidate transport via ABC system (n-C16:0, periplasm)
   ATP [cytosol] + H2O [cytosol] + 1,2-dihexadecanoyl-sn-glycerol 3-phosphate [cytosol] => ADP [cytosol] + H+ [cytosol] + 1,2-dihexadecanoyl-sn-glycerol 3-phosphate [extracellular space] + Phosphate [cytosol]
   Genes: EHP00_396-t39_1-p1 or EHP00_56-t39_1-p1 or EHP00_942-t39_1-p1

73. Protein_t
   protein [cytosol] => protein [extracellular]

Genes: EHP00_1461-t39_1-p1, EHP00_2035-t39_1-p1, EHP00_1475-t39_1-p1, EHP00_1531-t39_1-p1, EHP00_1989-t39_1-p1, EHP00_1881-t39_1-p1, EHP00_710-t39_1-p1, EHP00_396-t39_1-p1, EHP00_56-t39_1-p1, EHP00_942-t39_1-p1, EHP00_1771-t39_1-p1, EHP00_1933-t39_1-p1, EHP00_2158-t39_1-p1, EHP00_2001-t39_1-p1, EHP00_1095-t39_1-p1

Subsystem: Transport